glycolysis IV (plant cytosol) in an organism or community that the file does not name
Subsystem of TRUNC_050 (petemeng/metagenomics-best-practices), a genome-scale metabolic model of an organism or community that the file does not name. It holds 17 reactions and 6 genes.

reaction | equation | compartment | EC | gene rule | PMID
rxn00459_c0: 2-phospho-D-glycerate hydro-lyase (phosphoenolpyruvate-forming) | 2-Phospho-D-glycerate <=> H2O + Phosphoenolpyruvate | cytosol | 4.2.1.11 | TRUNC_050__k141_16170_6 | -
rxn00148_c0: ATP:pyruvate 2-O-phosphotransferase | H+ + ADP + Phosphoenolpyruvate => Pyruvate + ATP | cytosol | 2.7.1.40 | TRUNC_050__k141_55353_15 | -
rxn00304_c0: GTP:pyruvate 2-O-phosphotransferase | H+ + Phosphoenolpyruvate + GDP => Pyruvate + GTP | cytosol | 2.7.1.40 | TRUNC_050__k141_55353_15 | -
rxn00411_c0: CTP:pyruvate 2-O-phosphotransferase | H+ + Phosphoenolpyruvate + CDP => Pyruvate + CTP | cytosol | 2.7.1.40 | TRUNC_050__k141_55353_15 | -
rxn00460_c0: UTP:pyruvate 2-O-phosphotransferase | H+ + UDP + Phosphoenolpyruvate => Pyruvate + UTP | cytosol | 2.7.1.40 | TRUNC_050__k141_55353_15 | -
rxn00517_c0: ITP:pyruvate 2-O-phosphotransferase | H+ + Phosphoenolpyruvate + IDP => Pyruvate + ITP | cytosol | 2.7.1.40 | TRUNC_050__k141_55353_15 | -
rxn00840_c0: dATP:pyruvate 2-O-phosphotransferase | H+ + Phosphoenolpyruvate + dADP => Pyruvate + dATP | cytosol | 2.7.1.40 | TRUNC_050__k141_55353_15 | -
rxn01354_c0: dGTP:pyruvate 2-O-phosphotransferase | H+ + Phosphoenolpyruvate + dGDP => Pyruvate + dGTP | cytosol | 2.7.1.40 | TRUNC_050__k141_55353_15 | -
rxn01667_c0: NTP:pyruvate O2-phosphotransferase | H+ + Phosphoenolpyruvate + NDP => Pyruvate + NTP | cytosol | 2.7.1.40 | TRUNC_050__k141_55353_15 | -
rxn00786_c0: D-fructose-1,6-bisphosphate D-glyceraldehyde-3-phosphate-lyase (glycerone-phosphate-forming) | D-fructose-1,6-bisphosphate <=> Glycerone-phosphate + Glyceraldehyde3-phosphate | cytosol | 4.1.2.13 | TRUNC_050__k141_55353_16 | -
rxn01334_c0: Sedoheptulose 1,7-bisphosphate D-glyceraldehyde-3-phosphate-lyase | Sedoheptulose 1,7-bisphosphate <=> Glycerone-phosphate + D-Erythrose4-phosphate | cytosol | 4.1.2.13 | TRUNC_050__k141_55353_16 | -
rxn01870_c0: D-Fructose 1-phosphate D-glyceraldehyde-3-phosphate-lyase | D-fructose-1-phosphate <=> Glycerone-phosphate + D-Glyceraldehyde | cytosol | 4.1.2.13 | TRUNC_050__k141_55353_16 | -
rxn15116_c0: beta-D-fructose-1,6-bisphosphate D-glyceraldehyde-3-phosphate-lyase (glycerone-phosphate-forming) | 1,6-di-O-phosphonato-beta-D-fructofuranose <=> Glycerone-phosphate + Glyceraldehyde3-phosphate | cytosol | 4.1.2.13 | TRUNC_050__k141_55353_16 | -
rxn00779_c0: D-glyceraldehyde 3-phosphate:NADP+ oxidoreductase | H2O + NADP + Glyceraldehyde3-phosphate => 2 H+ + NADPH + 3-Phosphoglycerate | cytosol | 1.2.1.9 | TRUNC_050__k141_48685_4 | -
rxn01100_c0: ATP:3-phospho-D-glycerate 1-phosphotransferase | ATP + 3-Phosphoglycerate <=> ADP + 1,3-Bisphospho-D-glycerate | cytosol | 2.7.2.3 | TRUNC_050__k141_55353_14 | -
rxn00781_c0: D-Glyceraldehyde-3-phosphate:NAD+ oxidoreductase(phosphorylating) | Phosphate + NAD + Glyceraldehyde3-phosphate <=> H+ + NADH + 1,3-Bisphospho-D-glycerate | cytosol | 1.2.1.12 | TRUNC_050__k141_55353_13 | -
rxn02936_c0: 3-Phospho-D-erythronate hydro-lyase | 3-Phospho-D-erythronate <=> H2O + Phosphoenol-4-deoxy-3-tetrulosonate | cytosol | 4.2.1.11 | TRUNC_050__k141_16170_6 | -

Genes: TRUNC_050__k141_55353_15, TRUNC_050__k141_16170_6, TRUNC_050__k141_48685_4, TRUNC_050__k141_55353_13, TRUNC_050__k141_55353_16, TRUNC_050__k141_55353_14